Reduced_model_CF_ZeLa_P2_Bio147 (LewisLabUCSD/iCHO3K): C5-BRANCHED DIBASIC ACID METABOLISM
Organism: an organism or community that the file does not name
6 reactions and 4 genes.

- CoA + gtp c10h12n5o14p3 + itaconate c5h4o4 <=> phosphate + gdp c10h12n5o11p2 + itaconyl coa c26h35n7o19p3s in the mitochondrion. Itaconate--CoA ligase (GDP-forming), mitochondrial (EC 6.2.1.4), encoded by Suclg1 and Suclg2.
- h2o + itaconyl coa c26h35n7o19p3s <=> (3s)-citramalyl-coa(5-); 2-hydroxy-2-methyl-butanedioyl - coa in the mitochondrion. L-Citramalyl-CoA hydro-lyase, mitochondrial (EC 4.2.1.56), encoded by Clybl.
- (3s)-citramalyl-coa(5-); 2-hydroxy-2-methyl-butanedioyl - coa => pyruvate + acetyl-coa in the mitochondrion. L-Citramalyl-CoA pyruvate-lyase (EC 4.1.3.25), encoded by Clybl.
- CoA + atp c10h12n5o13p3 + itaconate c5h4o4 <=> adp c10h12n5o10p2 + phosphate + itaconyl coa c26h35n7o19p3s in the mitochondrion. Itaconate--CoA ligase (ADP-forming), mitochondrial (EC 6.2.1.5), encoded by Suclg1 and Sucla2.
- CoA + atp c10h12n5o13p3 + mesaconate;(e)-2-methyl-2-butenedioic acid <=> adp c10h12n5o10p2 + phosphate + mesaconyl-coa in the mitochondrion. mesaconate--CoA ligase (ADP-forming), mitochondrial, encoded by Suclg1 and Sucla2.
- CoA + gtp c10h12n5o14p3 + mesaconate;(e)-2-methyl-2-butenedioic acid <=> phosphate + gdp c10h12n5o11p2 + mesaconyl-coa in the mitochondrion. mesaconate--CoA ligase (GDP-forming), encoded by Suclg1 and Suclg2.